SRR9206218.asm1 (Gibbons-Lab/2021_microbiome_course_data): Selenoamino acid metabolism
Organism: an organism or community that the file does not name
6 reactions and 3 genes.
The model file names no subsystems; reactions are grouped by the subsystem or pathway that their identifiers have in BiGG, VMH, KEGG or MetaCyc, so a group may be only a fragment of its pathway.

- H2O + Se-Adenosylselenohomocysteine → Adenosine + Selenohomocysteine in the cytosol. Se-Adenosylselenohomocysteine hydrolase (EC 3.3.1.1), encoded by k141_601_24.
- H2O + Se-Adenosylselenohomocysteine ⇌ Adenosine + Selenohomocysteine in the cytosol. Se-Adenosylselenohomocysteine hydrolase (EC 3.3.1.1), encoded by k141_601_24.
- ATP + H+ + Selenate → Adenylylselenate + Diphosphate in the cytosol. Selenate adenylyltransferase (EC 2.7.7.4), no gene assigned.
- Adenylylselenate + ATP → 3'-Phosphoadenylylselenate + ADP + H+ in the cytosol. Adenylyl-selenate kinase (EC 2.7.1.25), no gene assigned.
- O-Acetyl-L-serine + Selenide → Acetate + Selenocysteine in the cytosol. O3-Acetyl-L-serine acetate-lyase (adding hydrogen sulfide), cytosol (EC 2.5.1.47), encoded by k141_1309_29.
- NADPH + Selenocysteine → L-Alanine + NADP+ + Selenide in the cytosol. Selenocysteine lyase (nadph), encoded by k141_450_29.